One subsystem of Lactobacillus_coryniformis_subsp_coryniformis_CECT_5711 (opencobra/cobratoolbox), a genome-scale metabolic model of Loigolactobacillus coryniformis: 13 reactions and 10 genes.

- Citrate <=> Isocitrate in the cytosol. aconitase (EC 4.2.1.3), encoded by unknown genes and g.25201.CDS.1563 and unknown gene.
- H2O + cis-Aconitate <=> Isocitrate in the cytosol. aconitase (half-reaction B, Isocitrate hydro-lyase) (EC 4.2.1.3), encoded by unknown gene and g.25201.CDS.1563.
- Citrate <=> H2O + cis-Aconitate in the cytosol. aconitase (half-reaction A, Citrate hydro-lyase) (EC 4.2.1.3), encoded by unknown gene and g.25201.CDS.1563.
- H+ + CoA + Citrate <=> H2O + Acetyl-CoA + Oxaloacetate in the cytosol. Oxaloacetate synthase, reversible, encoded by g.25201.CDS.1814 or g.25201.CDS.426.
- Oxaloacetate + ITP(3-) => CO2 + Phosphoenolpyruvate + IDP(3-) in the cytosol. ITP oxaloacetate carboxy lyase adding ITP phosphoenolpyruvate forming, irreversible, encoded by g.25201.CDS.926.
- ATP + Oxaloacetate <=> CO2 + Phosphoenolpyruvate + ADP in the cytosol. phosphoenolpyruvate carboxykinase, encoded by g.25201.CDS.532.
- Fumarate + Menaquinol 8 => Menaquinone 8 + Succinate in the cytosol. fumarate reductase, encoded by unknown genes and (g.25201.CDS.2352 or g.25201.CDS.59) and unknown genes.
- FAD + Succinate <=> Fumarate + FADH2 in the cytosol. succinate dehydrogenase (EC 1.3.5.1), encoded by g.25201.CDS.2352 or g.25201.CDS.59.
- Fumarate + 2-Demethylmenaquinol 8 => 2-Demethylmenaquinone 8 + Succinate in the cytosol. fumarate reductase (EC 1.3.99.1), encoded by unknown genes and (g.25201.CDS.2352 or g.25201.CDS.59) and unknown genes.
- Ubiquinone-8 + Succinate => Fumarate + Ubiquinol-8 in the cytosol. succinate dehydrogenase (irreversible), encoded by unknown genes and (g.25201.CDS.59 or g.25201.CDS.2352).
- Fumarate + Ubiquinol-8 => Ubiquinone-8 + Succinate in the cytosol. fumarate reductase, no gene assigned.
- H2O + Fumarate <=> (S)-malate(2-) in the cytosol. fumarase (EC 4.2.1.2), encoded by g.25201.CDS.349.
- NAD+ + (S)-malate(2-) => NADH + CO2 + pyruvate in the cytosol. malic enzyme (NAD) (EC 1.1.1.38, 1.1.1.39), encoded by g.25201.CDS.2402 or g.25201.CDS.1457.

Subsystem: Citric acid cycle